One subsystem of P3_G1 (Mvgnu/glyclact), a genome-scale metabolic model of an organism or community that the file does not name: 19 reactions and 22 genes.
The model file names no subsystems; reactions are grouped by the subsystem or pathway that their identifiers have in BiGG, VMH, KEGG or MetaCyc, so a group may be only a fragment of its pathway.

1. L 3 aminoisobutyrate transaminase
   L-Alanine + (S)-Methylmalonate semialdehyde ⇌ L-3-Amino-isobutanoate + Pyruvate  (cytosol)

2. 2-aceto-2-hydroxybutanoate synthase, EC 2.2.1.6
   2-Oxobutanoate + H+ + Pyruvate → (S)-2-Aceto-2-hydroxybutanoate + CO2  (cytosol)
   Genes: GNFGEFAM_01380 or (GNFGEFAM_01875 and GNFGEFAM_01876) or (GNFGEFAM_03119 and GNFGEFAM_03120) or (GNFGEFAM_03860 and GNFGEFAM_03861)

3. Ketol-acid reductoisomerase (2-Acetolactate), EC 1.1.1.86
   (S)-2-Aceto-2-hydroxybutanoate + H+ + Nicotinamide adenine dinucleotide phosphate - reduced ⇌ (R)-2,3-Dihydroxy-3-methylpentanoate + Nicotinamide adenine dinucleotide phosphate  (cytosol)
   Genes: GNFGEFAM_03866

4. Dihydroxy-acid dehydratase (2,3-dihydroxy-3-methylpentanoate), EC 4.2.1.9
   (R)-2,3-Dihydroxy-3-methylpentanoate → (S)-3-Methyl-2-oxopentanoate + H2O  (cytosol)
   Genes: GNFGEFAM_03863

5. Isoleucine transaminase, EC 2.6.1.42
   2-Oxoglutarate + L-Isoleucine ⇌ (S)-3-Methyl-2-oxopentanoate + L-Glutamate  (cytosol)
   Genes: GNFGEFAM_03862

6. Leucine transaminase (irreversible), EC 2.6.1.42, 2.6.1.6, 2.6.1.67
   4-Methyl-2-oxopentanoate + L-Glutamate → 2-Oxoglutarate + L-Leucine  (cytosol)
   Genes: GNFGEFAM_03568 or GNFGEFAM_03862

7. Valine transaminase, EC 2.6.1.42, 2.6.1.6
   2-Oxoglutarate + L-Valine ⇌ 3-Methyl-2-oxobutanoate + L-Glutamate  (cytosol)
   Genes: GNFGEFAM_03862

8. 2-isopropylmalate synthase, EC 2.3.3.13
   3-Methyl-2-oxobutanoate + Acetyl-CoA + H2O → 3-Carboxy-3-hydroxy-4-methylpentanoate + Coenzyme A + H+  (cytosol)
   Genes: GNFGEFAM_01872 or GNFGEFAM_03847

9. 2-isopropylmalate hydratase, EC 4.2.1.33
   2-Isopropylmaleate + H2O ⇌ 3-Carboxy-3-hydroxy-4-methylpentanoate  (cytosol)
   Genes: GNFGEFAM_01870 or (GNFGEFAM_01869 and GNFGEFAM_01870)

10. Valine-pyruvate aminotransferase, EC 2.6.1.66
   3-Methyl-2-oxobutanoate + L-Alanine ⇌ Pyruvate + L-Valine  (cytosol)
   Genes: GNFGEFAM_03003 or GNFGEFAM_03812

11. Acetolactate synthase, EC 2.2.1.6
   H+ + 2 Pyruvate → (S)-2-Acetolactate + CO2  (cytosol)
   Genes: GNFGEFAM_01380 or GNFGEFAM_03860 or (GNFGEFAM_01875 and GNFGEFAM_01876) or (GNFGEFAM_03119 and GNFGEFAM_03120) or (GNFGEFAM_03860 and GNFGEFAM_03861)

12. Ketol-acid reductoisomerase (2,3-dihydroxy-3-methylbutanoate), EC 1.1.1.383, 1.1.1.86
   (R)-2,3-Dihydroxy-3-methylbutanoate + Nicotinamide adenine dinucleotide phosphate ⇌ (S)-2-Acetolactate + H+ + Nicotinamide adenine dinucleotide phosphate - reduced  (cytosol)
   Genes: GNFGEFAM_03866

13. Dihydroxy-acid dehydratase (2,3-dihydroxy-3-methylbutanoate), EC 4.2.1.9
   (R)-2,3-Dihydroxy-3-methylbutanoate → 3-Methyl-2-oxobutanoate + H2O  (cytosol)
   Genes: GNFGEFAM_03863

14. 3-isopropylmalate dehydrogenase, EC 1.1.1.85
   3-Carboxy-2-hydroxy-4-methylpentanoate + Nicotinamide adenine dinucleotide → 3-Carboxy-4-methyl-2-oxopentanoate + H+ + Nicotinamide adenine dinucleotide - reduced  (cytosol)
   Genes: GNFGEFAM_01871

15. 2-Oxo-4-methyl-3-carboxypentanoate decarboxylation, EC 1.1.1.85
   3-Carboxy-4-methyl-2-oxopentanoate + H+ → 4-Methyl-2-oxopentanoate + CO2  (cytosol)
   Genes: GNFGEFAM_01871 (can also be spontaneous)

16. 3-isopropylmalate dehydratase, EC 4.2.1.33
   3-Carboxy-2-hydroxy-4-methylpentanoate ⇌ 2-Isopropylmaleate + H2O  (cytosol)
   Genes: GNFGEFAM_01870 or (GNFGEFAM_01869 and GNFGEFAM_01870)

17. Methylmalonate semialdehyde dehydrogenase, EC 1.2.1.27
   2-Methyl-3-oxopropanoate + Coenzyme A + Nicotinamide adenine dinucleotide → CO2 + Nicotinamide adenine dinucleotide - reduced + Propanoyl-CoA  (cytosol)

18. L-threonine deaminase, EC 4.3.1.19
   L-Threonine → 2-Oxobutanoate + Ammonium  (cytosol)
   Genes: GNFGEFAM_00093 or GNFGEFAM_00425 or GNFGEFAM_02584 or GNFGEFAM_03864

19. Isoleucine biosynthesi step i
   2-Oxobutanoate + Hydroxy ethyl Thiamin diphosphate → (S)-2-Aceto-2-hydroxybutanoate + Thiamine diphosphate  (cytosol)
   Genes: GNFGEFAM_03860 or (GNFGEFAM_01875 and GNFGEFAM_01876) or (GNFGEFAM_03119 and GNFGEFAM_03120)

Subsystem: Valine, leucine, and isoleucine metabolism